One subsystem of SRR9275246.asm1 (Gibbons-Lab/2021_microbiome_course_data), a genome-scale metabolic model of an organism or community that the file does not name: 8 reactions and 1 gene.
The model file names no subsystems; reactions are grouped by the subsystem or pathway that their identifiers have in BiGG, VMH, KEGG or MetaCyc, so a group may be only a fragment of its pathway.

- H+ + 2 Nicotinamide adenine dinucleotide phosphate - reduced + 2 4 6 Trinitrotoluene => 4 Hydroxylamino 2 6 dinitrotoluene + H2O + 2 Nicotinamide adenine dinucleotide phosphate in the cytosol. TNT nitroreductase 4 Hydroxylamino 2 6 dinitrotoluene, encoded by k141_30_19.
- 4 Hydroxylamino 2 6 dinitrotoluene + 2 4 6 trinitrotoluene Meisenheimer dihydride complex => N N bis 3 5 dinitrotolyl amine + H2O + Nitrite in the cytosol. 2 4 6 dinitrotoluene meisenheimer dihydrideTNT derived hydroxylamines condensation, spontaneous (no gene).
- N N bis 3 5 dinitrotolyl amine [cytosol] + H+ [periplasm] => N N bis 3 5 dinitrotolyl amine [extracellular space] + H+ [cytosol]. N N bis 3 5 dinitrotolyl  amine extrusion pump, no gene assigned.
- H+ + 2 Nicotinamide adenine dinucleotide phosphate - reduced + 2 4 6 Trinitrotoluene => 2 Hydroxylamino 4 6 dinitrotoluene + H2O + 2 Nicotinamide adenine dinucleotide phosphate in the cytosol. TNT nitroreductase 2 Hydroxylamino 4 6 dinitrotoluene, encoded by k141_30_19.
- 2 Hydroxylamino 4 6 dinitrotoluene + 2 4 6 trinitrotoluene Meisenheimer dihydride complex => N 2 methyl 3 5 dinitrophenyl 4 methyl 3 5 dinitroaniline + H2O + Nitrite in the cytosol. 2 4 6 dinitrotoluene meisenheimer dihydrideTNT derived hydroxylamines condensation, spontaneous (no gene).
- N 2 methyl 3 5 dinitrophenyl 4 methyl 3 5 dinitroaniline [cytosol] + H+ [periplasm] => N 2 methyl 3 5 dinitrophenyl 4 methyl 3 5 dinitroaniline [extracellular space] + H+ [cytosol]. N  2 methyl 3 5 dinitrophenyl  4 methyl 3 5 dinitroaniline extrusion pump, no gene assigned.
- H+ + Nicotinamide adenine dinucleotide phosphate - reduced + 2 2 4 6 Trinitrotoluene => Nicotinamide adenine dinucleotide phosphate + 2 2 4 6 Trinitrotoluene Meisenheimer monohydride complex in the cytosol. TNT nitroreductase Meisenheimer monohydride complex forming, no gene assigned.
- H+ + Nicotinamide adenine dinucleotide phosphate - reduced + 2 2 4 6 Trinitrotoluene Meisenheimer monohydride complex => Nicotinamide adenine dinucleotide phosphate + 2 2 4 6 trinitrotoluene Meisenheimer dihydride complex in the cytosol. TNT nitroreductase Meisenheimer dihydride complex forming, no gene assigned.

Subsystem: Xenobiotic tolerance